# Biosynthesis of amino acids - Infirmifilum uzonense
KEGG pathway thf01230
Organism: Infirmifilum uzonense (Prokaryotes > Archaea > Thermoproteota > Infirmifilum)
Genes are placed on KEGG's reference pathway by orthology. The organism may not use every step.
Class: Pathway map

## Glycolysis, core module involving three-carbon compounds (module M00002, partly present)
1) Glycerone phosphate <=> D-Glyceraldehyde 3-phosphate. D-Glyceraldehyde 3-phosphate <=> Glycerone phosphate (R01015, EC 5.3.1.1). Catalysed by triosephosphate isomerase (TIM): MA03_05265.
2) D-Glyceraldehyde 3-phosphate <=> 3-Phospho-D-glyceroyl phosphate. D-Glyceraldehyde 3-phosphate + Orthophosphate + NAD+ <=> 3-Phospho-D-glyceroyl phosphate + NADH + H+ (R01061, EC 1.2.1.12). Catalysed by glyceraldehyde 3-phosphate dehydrogenase (phosphorylating): MA03_05770.
3) 3-Phospho-D-glyceroyl phosphate <=> 3-Phospho-D-glycerate. ATP + 3-Phospho-D-glycerate <=> ADP + 3-Phospho-D-glyceroyl phosphate (R01512, EC 2.7.2.3). Catalysed by phosphoglycerate kinase: MA03_05750.
4) 3-Phospho-D-glycerate <=> 2-Phospho-D-glycerate. 2-Phospho-D-glycerate <=> 3-Phospho-D-glycerate (R01518, EC 5.4.2.12). Catalysed by 2,3-bisphosphoglycerate-independent phosphoglycerate mutase: MA03_04510.
5) 2-Phospho-D-glycerate <=> Phosphoenolpyruvate. 2-Phospho-D-glycerate <=> Phosphoenolpyruvate + H2O (R00658, EC 4.2.1.11). Catalysed by enolase 1/2/3: eno (MA03_00915).
6) Phosphoenolpyruvate => Pyruvate. Reaction R00200. No gene is listed for this step.

## Pentose phosphate pathway, archaea, fructose-6P => ribose-5P (module M00580, partly present)
1) D-Fructose 6-phosphate <=> D-arabino-Hex-3-ulose 6-phosphate. D-arabino-Hex-3-ulose 6-phosphate <=> D-Fructose 6-phosphate (R05339, EC 5.3.1.27). Catalysed by 6-phospho-3-hexuloisomerase: MA03_06735.
2) D-arabino-Hex-3-ulose 6-phosphate <=> D-Ribulose 5-phosphate. Reaction R05338. No gene is listed for this step.
3) D-Ribulose 5-phosphate <=> D-Ribose 5-phosphate. D-Ribose 5-phosphate <=> D-Ribulose 5-phosphate (R01056, EC 5.3.1.6). Catalysed by ribose 5-phosphate isomerase A: MA03_08365; ribose 5-phosphate isomerase B: MA03_01595.

## Further reactions
* L-Aspartate 4-semialdehyde => (2S,4S)-4-Hydroxy-2,3,4,5-tetrahydrodipicolinate. L-Aspartate 4-semialdehyde + Pyruvate <=> (2S,4S)-4-Hydroxy-2,3,4,5-tetrahydrodipicolinate + H2O (R10147, EC 4.3.3.7). Catalysed by 4-hydroxy-tetrahydrodipicolinate synthase: MA03_02305.
* N-Succinyl-LL-2,6-diaminoheptanedioate => LL-2,6-Diaminoheptanedioate. N-Succinyl-LL-2,6-diaminoheptanedioate + H2O <=> Succinate + LL-2,6-Diaminoheptanedioate (R02734, EC 3.5.1.18). Catalysed by succinyl-diaminopimelate desuccinylase: MA03_08415.
* L-Homocysteine => L-Methionine. 5-Methyltetrahydropteroyltri-L-glutamate + L-Homocysteine <=> Tetrahydropteroyltri-L-glutamate + L-Methionine (R04405, EC 2.1.1.14). Catalysed by 5-methyltetrahydropteroyltriglutamate--homocysteine methyltransferase: MA03_01535.
* L-Threonine => 2-Oxobutanoate. L-Threonine <=> 2-Oxobutanoate + Ammonia (R00996, EC 4.3.1.19). Catalysed by threonine dehydratase: MA03_06570.
* L-Methionine => S-Adenosyl-L-methionine. Orthophosphate + Diphosphate + S-Adenosyl-L-methionine <=> ATP + L-Methionine + H2O (R00177, EC 2.5.1.6). Catalysed by S-adenosylmethionine synthetase: MA03_06445.
* Indoleglycerol phosphate => L-Tryptophan. L-Serine + Indoleglycerol phosphate <=> L-Tryptophan + D-Glyceraldehyde 3-phosphate + H2O (R02722, EC 4.2.1.20). Catalysed by tryptophan synthase beta chain: MA03_05345.
* Carbamoyl phosphate + L-Ornithine => L-Citrulline. Carbamoyl phosphate + L-Ornithine <=> Orthophosphate + L-Citrulline (R01398, EC 2.1.3.3). Catalysed by ornithine carbamoyltransferase: MA03_07895.
* O-Phospho-L-homoserine => L-Threonine. O-Phospho-L-homoserine + H2O <=> L-Threonine + Orthophosphate (R01466, EC 4.2.3.1). Catalysed by threonine synthase: MA03_01680, MA03_03440.
* D-Fructose 1,6-bisphosphate <=> D-Glyceraldehyde 3-phosphate. D-Fructose 1,6-bisphosphate <=> Glycerone phosphate + D-Glyceraldehyde 3-phosphate (R01068, EC 4.1.2.13). Catalysed by fructose 1,6-bisphosphate aldolase/phosphatase: MA03_00620; fructose-bisphosphate aldolase, class I: MA03_02070; fructose-bisphosphate aldolase / 2-amino-3,7-dideoxy-D-threo-hept-6-ulosonate synthase: MA03_02210, MA03_05420.
* (S)-1-Pyrroline-5-carboxylate => L-Proline. L-Proline + NADP+ <=> (S)-1-Pyrroline-5-carboxylate + NADPH + H+ (R01251, EC 1.5.1.2). Catalysed by pyrroline-5-carboxylate reductase: MA03_01435.
* Phenylpyruvate => L-Phenylalanine. L-Phenylalanine + 2-Oxoglutarate <=> Phenylpyruvate + L-Glutamate (R00694, EC 2.6.1.1). Catalysed by aspartate aminotransferase: MA03_00245, MA03_01070, MA03_02315.
* 3-(4-Hydroxyphenyl)pyruvate => L-Tyrosine. L-Tyrosine + 2-Oxoglutarate <=> 3-(4-Hydroxyphenyl)pyruvate + L-Glutamate (R00734, EC 2.6.1.1). Catalysed by aspartate aminotransferase: MA03_00245, MA03_01070, MA03_02315.
* D-Ribose 5-phosphate => 5-Phospho-alpha-D-ribose 1-diphosphate. ATP + D-Ribose 5-phosphate <=> AMP + 5-Phospho-alpha-D-ribose 1-diphosphate (R01049, EC 2.7.6.1). Catalysed by ribose-phosphate pyrophosphokinase: MA03_08040.
* Pyruvate => Oxaloacetate. ATP + Pyruvate + HCO3- <=> ADP + Orthophosphate + Oxaloacetate (R00344, EC 6.4.1.1). Catalysed by pyruvate carboxylase subunit A: MA03_00880.
* L-Aspartate <=> Oxaloacetate. L-Aspartate + 2-Oxoglutarate <=> Oxaloacetate + L-Glutamate (R00355, EC 2.6.1.1). Catalysed by aspartate aminotransferase: MA03_00245, MA03_01070, MA03_02315.
* L-Serine => Pyruvate. L-Serine <=> Pyruvate + Ammonia (R00220, EC 4.3.1.19). Catalysed by threonine dehydratase: MA03_06570.
* 2-Oxoglutarate <=> L-Glutamate. L-Alanine + 2-Oxoglutarate <=> Pyruvate + L-Glutamate (R00258, EC 2.6.1.2). Catalysed by alanine-synthesizing transaminase: MA03_01330.
* (S)-1-Pyrroline-5-carboxylate => L-Proline. L-Proline + NAD+ <=> (S)-1-Pyrroline-5-carboxylate + NADH + H+ (R01248, EC 1.5.1.2). Catalysed by pyrroline-5-carboxylate reductase: MA03_01435.

## Modules complete in this genome
* PRPP biosynthesis, ribose-5P => PRPP (M00005)
